Model Exported from COBRA Toolbox (hongzhonglu/yeast_GEM_multi_omics_analysis): Sulfur metabolism
Organism: Saccharomyces cerevisiae S288C
12 reactions and 11 genes.

reaction | equation | compartment | EC | gene rule | PMID
thiosulfate:cyanide sulfurtranserase | hydrogen cyanide + thiosulfate <=> 2 H+ + sulphite + thiocyanate | cytoplasm | - | TUM1 or RDL1 or RDL2 | -
hypotaurine:NAD+ oxidoreductase | H2O + NAD + hypotaurine => H+ + NADH + taurine | cytoplasm | - | - | -
FMNH2-dependent alkanesulfonate monooxygenase | FMNH2 + oxygen + 2-hydroxyethane-1-sulfonate => FMN + glycolaldehyde + 2 H+ + H2O + sulphite | cytoplasm | - | - | -
sulfite reductase (NADPH2) | 4 H+ + 3 NADPH + sulphite => 3 H2O + hydrogen sulfide + 3 NADP(+) | cytoplasm | - | MET10 and MET5 | -
Hydrogen sulfide oxidation | hydrogen sulfide + 2 oxygen => H+ + sulphate | cytoplasm | - | - | -
sulfate adenylyltransferase (ADP) | ADP + H+ + sulphate => 5'-adenylyl sulfate + phosphate | cytoplasm | - | APA1 | -
adenylyl-sulfate kinase | 5'-adenylyl sulfate + ATP => 3'-phospho-5'-adenylyl sulfate + ADP + H+ | cytoplasm | - | MET14 | -
phosphoadenylyl-sulfate reductase (thioredoxin) | 3'-phospho-5'-adenylyl sulfate + TRX1 => adenosine 3',5'-bismonophosphate + H+ + sulphite + TRX1 disulphide | cytoplasm | - | (TRX2 and MET16) or (TRX1 and MET16) | -
3',5'-bisphosphate nucleotidase | adenosine 3',5'-bismonophosphate + H2O => AMP + phosphate | cytoplasm | - | MET22 | -
3-mercaptopyruvate sulfurtransferase | TRX1 + 3-mercaptopyruvate <=> hydrogen sulfide + pyruvate + TRX1 disulphide | cytoplasm | - | TUM1 | -
trithionate thiosulfohydrolase | H2O + trithionate <=> sulphate + thiosulfate | cytoplasm | - | - | -
L-cysteine:2-oxoglutarate aminotransferase | 2-oxoglutarate + L-cysteine <=> L-glutamate + 3-mercaptopyruvate | cytoplasm | - | - | -